One subsystem of mitomodels (opencobra/cobratoolbox), a genome-scale metabolic model of Homo sapiens: 15 reactions and 11 genes.

1. Steroid 11-Beta-Hydroxylase, EC 1.14.15.4
   11-Deoxycorticosterone + Oxygen + H+ + NADPH -> H2O + NADP+ + Corticosterone  (mitochondrion)
   Genes: CYP11B1
   Evidence: PMID 1741400
   Note: Characterization of cyp11b1 activity in transfected cos-7 cells using 11-deoxycorticosterone (DOC) as substrate and corticosterone formation quantifed by HPLC

2. Corticosterone 18-Monooxygenase, EC 1.14.15.5
   Oxygen + H+ + NADPH + Corticosterone -> H2O + NADP+ + 18-Hydroxycorticosterone  (mitochondrion)
   Genes: CYP11B2
   Evidence: PMID 2592361, 2256920

3. Corticosterone 18-Monooxygenase, EC 1.14.15.5
   Oxygen + H+ + NADPH + 18-Hydroxycorticosterone -> 2 H2O + NADP+ + Aldosterone  (mitochondrion)
   Genes: CYP11B2
   Evidence: PMID 2592361, 2256920

4. Steroid 11-Beta-Hydroxylase, EC 1.14.15.4
   11-Deoxycortisol + Oxygen + H+ + NADPH -> H2O + NADP+ + Cortisol  (mitochondrion)
   Genes: CYP11B1
   Evidence: PMID 15755848, 1741400
   Note: both PMID's refer to enzymatic data being characterised in transfected (with human cyp11b1) cos-7 cells for the conversion of  11-deoxycortisol to cortisol

5. RE2768
   Oxygen + H+ + 2 NADPH + Cortisol -> 2 H2O + 2 NADP+ + Acetate + 11Beta-Hydroxyandrost-4-Ene-3,17-Dione  (mitochondrion)
   Genes: CYP17A1
   Evidence: PMID 10049998

6. Steroid 11-Beta-Hydroxylase, EC 1.14.15.4
   11-Deoxycorticosterone + 2 Oxygen + H+ + NADPH -> 2 H2O + NADP+ + Aldosterone  (mitochondrion)
   Genes: CYP11B2
   Evidence: PMID 1741400
   Note: Characterization of cyp11b1 activity in transfected cos-7 cells using 11-deoxycorticosterone (DOC) as substrate and quantifying aldosterone production by HPLC

7. RE1096, EC 2.4.1.17
   Oxygen + NADPH + 17Alpha-Hydroxyprogesterone -> H2O + NADP+ + Acetate + Androst-4-Ene-3,17-Dione  (mitochondrion)
   Genes: CYP17A1
   Evidence: PMID 10049998, 7578007

8. RE1134, EC 2.4.1.17
   Oxygen + NADPH + 17Alpha-Hydroxypregnenolone -> H2O + NADP+ + Acetate + 3Beta-Hydroxyandrost-5-En-17-One  (mitochondrion)
   Genes: CYP17A1
   Evidence: PMID 10049998, 7578007

9. HMR_1926, EC 1.1.1.181
   Cholesterol-Star -> Cholesterol + Star  (mitochondrion)
   Evidence: PMID 16973755

10. Cytochrome P450 11A1, Mitochondrial [Precursor], EC 1.14.15.67
   2 Oxygen + H+ + NADPH + Cholesterol -> 2 H2O + NADP+ + 4-Methylpentanal + Pregnenolone  (mitochondrion)
   Genes: CYP11A1
   Evidence: PMID 16232916
   Note: reaction sequence mx steps, grouped into single reaction uses adrenal ferredoxin NJ

11. HMR 1927, EC 1.14.13.-
   Oxygen + H+ + NADPH + Cholesterol -> H2O + NADP+ + Cholest-5-En-3Beta,22R-Diol  (mitochondrion)
   Genes: COQ6 or CYP2E1 or CYP4V2
   Evidence: PMID 9578606, 3024157
   KEGG R02723

12. 22Beta-Hydroxycholesterol:Oxygen Oxidoreductase (Side-Chain-Cleaving), EC 1.14.15.16
   Oxygen + H+ + NADPH + Cholest-5-En-3Beta,22R-Diol -> H2O + NADP+ + Cholest-5-En-3Beta,20R,22R-Triol  (mitochondrion)
   Genes: CYP11A1
   Evidence: PMID 3024157, 9578606
   KEGG R04855

13. 20Alpha, 22Beta-Dihydroxycholesterol, Ferredoxin:Oxygen Oxidoreductase (Side-Chain-Cleaving), EC 1.14.15.16
   Oxygen + H+ + NADPH + Cholest-5-En-3Beta,20R,22R-Triol -> 2 H2O + NADP+ + 4-Methylpentanal + Pregnenolone  (mitochondrion)
   Genes: CYP11A1
   Evidence: PMID 9578606, 3024157
   KEGG R03933

14. 3Alpha, 7Alpha, 12Alpha-Trihydroxy-5Beta-Cholest-24-Enoyl Coenzyme A Hydratase, EC 4.2.1.107
   H2O + 3Alpha,7Alpha,12Alpha-Trihydroxy-5Beta-Cholest-24-Enoyl Coenzyme A -> (24R,25R)-3Alpha,7Alpha,12Alpha,24-Tetrahydroxy-5Beta-Cholestan-26-Oyl Coenzyme A  (mitochondrion)
   Genes: HSD17B4
   Evidence: PMID 10709654

15. 3-Hydroxyacyl Coenzyme A Dehydrogenase, EC 1.1.1.35, 1.1.1.211
   NAD+ + (24R,25R)-3Alpha,7Alpha,12Alpha,24-Tetrahydroxy-5Beta-Cholestan-26-Oyl Coenzyme A <-> H+ + NADH + 3A,7A,12A-Trihydroxy-5B-24-Oxocholestanoyl Coenzyme A  (mitochondrion)
   Genes: HSD17B10 or HADHA or HADH
   Evidence: PMID 10709654

Genes: CYP11A1, CYP11B1, CYP11B2, CYP17A1, HSD17B10, HADHA, HADH, COQ6, CYP2E1, CYP4V2, HSD17B4

Subsystem: Steroid metabolism